tarmod2 (hongzhonglu/AlphaGEM): Alternate carbon metabolism
Organism: Saccharomyces cerevisiae S288C
16 reactions and 21 genes.

reaction | equation | compartment | EC | gene rule | PMID
D-arabinose 1-dehydrogenase (NAD) | D-arabinose + NAD => D-arabinono-1,4-lactone + H+ + NADH | cytosol | 1.1.1.116 | A0A1D8PD78 or A0A1D8PL15 or A0A1D8PD78 or Q59Z55 or A0A1D8PD74 | 17097644
D-arabinono-1,4-lactone oxidase | D-arabinono-1,4-lactone + oxygen => dehydro-D-arabinono-1,4-lactone + H+ + hydrogen peroxide | cytosol | 1.1.3.37 | O93852 | 10508108
S-formylglutathione hydralase | H2O + S-formylglutathione => formate + glutathione + H+ | cytosol | 3.1.2.12 | Q5ABA5 or A0A1D8PU04 or A0A1D8PHY7 or Q5ADY2 or A0A1D8PJC7 | -
2-Deoxy-D-glucose 6-phosphate phosphohydrolase | H2O + 2-deoxy-D-glucose 6-phosphate <=> phosphate + 2-deoxy-D-glucose | cytosol | 3.1.3.68 | A0A1D8PPR2 | -
urea hydro-lyase (cyanamide-forming) | urea <=> H2O + Cyanamide | cytosol | 4.2.1.69 | Q5ALX7 | -
4-nitrophenyl phosphate phosphohydrolase | H2O + 4-nitrophenyl phosphate <=> H+ + phosphate + 4-nitrophenol | cytosol | 3.1.3.41 | A0A1D8PIG2 or Q59SK0 or Q59WC5 | -
Probable amidase (EC 3.5.1.4) | ammonium + Acrylic acid <=> H2O + Acrylamide | cytosol | 3.5.1.4 | A0A1D8PR62 or Q5AGY1 or A0A1D8PPY3 | -
Fatty aldehyde dehydrogenase HFD1 (EC 1.2.1.3) | H2O + NAD + trans-3-Chloroallyl aldehyde <=> 2 H+ + NADH + trans-3-Chloroacrylic acid | cytosol | 1.2.1.3 | Q5AH20 or A0A1D8PC76 | -
Fatty aldehyde dehydrogenase HFD1 (EC 1.2.1.3) | H2O + NAD + cis-3-Chloroallyl aldehyde <=> 2 H+ + NADH + cis-3-Chloroacrylic acid | cytosol | 1.2.1.3 | Q5AH20 or A0A1D8PC76 | -
Chloroacetaldehyde:NAD+ oxidoreductase | H2O + NAD + Chloroacetaldehyde <=> 2 H+ + NADH + Chloroacetic acid | cytosol | 1.2.1.3 | Q5AH20 or A0A1D8PC76 | -
Aldehyde:NAD+ oxidoreductase | H2O + NAD + Perillyl aldehyde <=> 2 H+ + NADH + Perillic acid | cytosol | 1.2.1.3 | Q5AH20 or A0A1D8PC76 | -
beta-glucosidase (methyl-alpha-D-glucoside) | H2O + methyl alpha-D-glucopyranoside <=> D-glucose + methanol | cytosol | 3.2.1.21 | - | -
arabinose reductase (D-arabinose) | D-arabinose + H+ + NADPH => NADP(+) + D-arabinitol | cytosol | - | - | -
D-arabinose 1-dehydrogenase (NADP) | D-arabinose + NADP(+) => D-arabinono-1,4-lactone + H+ + NADPH | cytosol | 1.1.1.117 | A0A1D8PI24 | -
Carboxylic ester hydrolases | acetate + H+ + Hydroquinone => H2O + 4-hydroxyphenyl acetate | cytosol | 3.1.1.-, 3.1.1.2 | - | -
3-oxopropanoate carboxy-lyase | H+ + 3-oxopropanoate => acetaldehyde + carbon dioxide | cytosol | 4.1.1.-, 4.2.1.155 | - | -

Genes: O93852, A0A1D8PD78, A0A1D8PL15, Q59Z55, A0A1D8PD74, A0A1D8PI24, Q5ABA5, A0A1D8PU04, A0A1D8PHY7, Q5ADY2, A0A1D8PJC7, A0A1D8PPR2, Q5ALX7, A0A1D8PIG2, Q59SK0, Q59WC5, A0A1D8PR62, Q5AGY1, A0A1D8PPY3, Q5AH20, A0A1D8PC76